Alanine and Aspartate Metabolism in an organism or community that the file does not name
Subsystem of iMsOB3b (ensakz/gem_methylosinus_trichosporium), a genome-scale metabolic model of an organism or community that the file does not name. It holds 5 reactions and 7 genes.
The model file names no subsystems; reactions are grouped by the subsystem or pathway that their identifiers have in BiGG, VMH, KEGG or MetaCyc, so a group may be only a fragment of its pathway.

- 2_oxoglutarate + L_aspartate <-> L_glutamate + oxaloacetate in the cytoplasm. aspartate aminotransferase (EC 2.6.1.1), encoded by CQW49_RS01265 or CQW49_RS14445.
- L_alanine <-> D_alanine in the cytoplasm. alanine racemase (EC 5.1.1.1), encoded by CQW49_RS10820 or CQW49_RS10555.
- L_aspartate + ATP + L_citrulline -> AMP + L arginino succinate + H + diphosphate in the cytoplasm. argininosuccinate synthase, encoded by CQW49_RS15660.
- L_aspartate + ATP + L_glutamine + H2O -> AMP + L_asparagine + L_glutamate + H + diphosphate in the cytoplasm. asparagine synthase (EC 6.3.5.4), encoded by CQW49_RS19960.
- D-Alanine + FAD + H2O -> FADH2 + NH3 + pyruvate in the cytoplasm. D-Amino acid dehydrogenase (EC 1.4.99.1), encoded by MCA2715.

Genes: CQW49_RS01265, CQW49_RS14445, CQW49_RS10820, CQW49_RS10555, CQW49_RS15660, CQW49_RS19960, MCA2715